# Biosynthesis of amino acids - Dickeya dianthicola
KEGG pathway ddq01230
Organism: Dickeya dianthicola (Prokaryotes > Bacteria > Enterobacteria > Dickeya)
Genes are placed on KEGG's reference pathway by orthology. The organism may not use every step.
Class: Pathway map

This map presents a modular architecture of the biosynthesis pathways of twenty amino acids, which may be viewed as consisting of the core part and its extensions. The core part is the KEGG module for conversion of three-carbon compounds from glyceraldehyde-3P to pyruvate, together with the pathways around serine and glycine. This KEGG module is the most conserved one in the KEGG MODULE database and is found in almost all the completely sequenced genomes. The extensions are the pathways containing the reaction modules RM001, RM033, RM032, and RM002 for biosynthesis of branched-chain amino acids (left) and basic amino acids (bottom), and the pathways for biosynthesis of histidine and aromatic amino acids (top right). It is interesting to note that the so-called essential amino acids that cannot be synthesized in human and other organisms generally appear in these extensions. Furthermore, the bottom extension of basic amino acids appears to be most divergent containing multiple pathways for lysine biosynthesis and multiple gene sets for arginine biosynthesis.

Valine/isoleucine biosynthesis, pyruvate => valine / 2-oxobutanoate => isoleucine (module M00019, complete in this genome)
Step 1: Pyruvate => (S)-2-Acetolactate. (S)-2-Acetolactate + CO2 <=> 2 Pyruvate (R00226, EC 2.2.1.6). Catalysed by acetolactate synthase I/II/III large subunit: DDI_3582; acetolactate synthase I/III small subunit: DDI_3566; acetolactate synthase II small subunit: DDI_4026.
Step 2: (S)-2-Acetolactate <=> 3-Hydroxy-3-methyl-2-oxobutanoic acid (R05071, EC 1.1.1.86). Catalysed by ketol-acid reductoisomerase: DDI_4018.
Step 3: 3-Hydroxy-3-methyl-2-oxobutanoic acid => (R)-2,3-Dihydroxy-3-methylbutanoate. (R)-2,3-Dihydroxy-3-methylbutanoate + NADP+ <=> 3-Hydroxy-3-methyl-2-oxobutanoic acid + NADPH + H+ (R04440, EC 1.1.1.86). Catalysed by ketol-acid reductoisomerase: DDI_4018.
Alternative to steps 2-3: (S)-2-Acetolactate => (R)-2,3-Dihydroxy-3-methylbutanoate. (R)-2,3-Dihydroxy-3-methylbutanoate + NADP+ <=> (S)-2-Acetolactate + NADPH + H+ (R04439, EC 1.1.1.86). Catalysed by ketol-acid reductoisomerase: DDI_4018.
Step 4: (R)-2,3-Dihydroxy-3-methylbutanoate => 3-Methyl-2-oxobutanoic acid. (R)-2,3-Dihydroxy-3-methylbutanoate <=> 3-Methyl-2-oxobutanoic acid + H2O (R04441, EC 4.2.1.9). Catalysed by dihydroxy-acid dehydratase: DDI_4024.
Step 5: 3-Methyl-2-oxobutanoic acid <=> L-Valine. L-Valine + 2-Oxoglutarate <=> 3-Methyl-2-oxobutanoic acid + L-Glutamate (R01214, EC 2.6.1.42). Catalysed by branched-chain amino acid aminotransferase: DDI_4025.
Step 6: New starting compound: 2-Oxobutanoate => (S)-2-Aceto-2-hydroxybutanoate. Pyruvate + 2-Oxobutanoate <=> (S)-2-Aceto-2-hydroxybutanoate + CO2 (R08648, EC 2.2.1.6). Catalysed by acetolactate synthase I/II/III large subunit: DDI_3582; acetolactate synthase I/III small subunit: DDI_3566; acetolactate synthase II small subunit: DDI_4026.
Step 7: (S)-2-Aceto-2-hydroxybutanoate <=> (R)-3-Hydroxy-3-methyl-2-oxopentanoate (R05069, EC 1.1.1.86). Catalysed by ketol-acid reductoisomerase: DDI_4018.
Step 8: (R)-3-Hydroxy-3-methyl-2-oxopentanoate => (R)-2,3-Dihydroxy-3-methylpentanoate. (R)-2,3-Dihydroxy-3-methylpentanoate + NADP+ <=> (R)-3-Hydroxy-3-methyl-2-oxopentanoate + NADPH + H+ (R05068, EC 1.1.1.86). Catalysed by ketol-acid reductoisomerase: DDI_4018.
Step 9: (R)-2,3-Dihydroxy-3-methylpentanoate => (S)-3-Methyl-2-oxopentanoic acid. (R)-2,3-Dihydroxy-3-methylpentanoate <=> (S)-3-Methyl-2-oxopentanoic acid + H2O (R05070, EC 4.2.1.9). Catalysed by dihydroxy-acid dehydratase: DDI_4024.
Step 10: (S)-3-Methyl-2-oxopentanoic acid <=> L-Isoleucine. L-Isoleucine + 2-Oxoglutarate <=> (S)-3-Methyl-2-oxopentanoic acid + L-Glutamate (R02199, EC 2.6.1.42). Catalysed by branched-chain amino acid aminotransferase: DDI_4025.

Lysine biosynthesis, succinyl-DAP pathway, aspartate => lysine (module M00016, complete in this genome)
Step 1: L-Aspartate => 4-Phospho-L-aspartate. ATP + L-Aspartate <=> ADP + 4-Phospho-L-aspartate (R00480, EC 2.7.2.4). Catalysed by aspartate kinase: DDI_3795; bifunctional aspartokinase / homoserine dehydrogenase 1: DDI_3631; bifunctional aspartokinase / homoserine dehydrogenase 2: DDI_4044.
Step 2: 4-Phospho-L-aspartate => L-Aspartate 4-semialdehyde. L-Aspartate 4-semialdehyde + Orthophosphate + NADP+ <=> 4-Phospho-L-aspartate + NADPH + H+ (R02291, EC 1.2.1.11). Catalysed by aspartate-semialdehyde dehydrogenase: DDI_3949.
Step 3: L-Aspartate 4-semialdehyde => (2S,4S)-4-Hydroxy-2,3,4,5-tetrahydrodipicolinate. L-Aspartate 4-semialdehyde + Pyruvate <=> (2S,4S)-4-Hydroxy-2,3,4,5-tetrahydrodipicolinate + H2O (R10147, EC 4.3.3.7). Catalysed by 4-hydroxy-tetrahydrodipicolinate synthase: DDI_3512.
Step 4: (2S,4S)-4-Hydroxy-2,3,4,5-tetrahydrodipicolinate => 2,3,4,5-Tetrahydrodipicolinate. 2,3,4,5-Tetrahydrodipicolinate + NAD+ + H2O <=> (2S,4S)-4-Hydroxy-2,3,4,5-tetrahydrodipicolinate + NADH + H+ (R04198, EC 1.17.1.8). Catalysed by 4-hydroxy-tetrahydrodipicolinate reductase: DDI_3607. Alternatively: 2,3,4,5-Tetrahydrodipicolinate + NADP+ + H2O <=> (2S,4S)-4-Hydroxy-2,3,4,5-tetrahydrodipicolinate + NADPH + H+ (R04199, EC 1.17.1.8). Catalysed by 4-hydroxy-tetrahydrodipicolinate reductase: DDI_3607.
Step 5: 2,3,4,5-Tetrahydrodipicolinate => N-Succinyl-2-L-amino-6-oxoheptanedioate. Succinyl-CoA + 2,3,4,5-Tetrahydrodipicolinate + H2O <=> CoA + N-Succinyl-2-L-amino-6-oxoheptanedioate (R04365, EC 2.3.1.117). Catalysed by 2,3,4,5-tetrahydropyridine-2,6-dicarboxylate N-succinyltransferase: DDI_0771.
Step 6: N-Succinyl-2-L-amino-6-oxoheptanedioate => N-Succinyl-LL-2,6-diaminoheptanedioate. N-Succinyl-LL-2,6-diaminoheptanedioate + 2-Oxoglutarate <=> N-Succinyl-2-L-amino-6-oxoheptanedioate + L-Glutamate (R04475, EC 2.6.1.17). Catalysed by acetylornithine/N-succinyldiaminopimelate aminotransferase: DDI_3883.
Step 7: N-Succinyl-LL-2,6-diaminoheptanedioate => LL-2,6-Diaminoheptanedioate. N-Succinyl-LL-2,6-diaminoheptanedioate + H2O <=> Succinate + LL-2,6-Diaminoheptanedioate (R02734, EC 3.5.1.18). Catalysed by succinyl-diaminopimelate desuccinylase: DDI_0991.
Step 8: LL-2,6-Diaminoheptanedioate <=> meso-2,6-Diaminoheptanedioate (R02735, EC 5.1.1.7). Catalysed by diaminopimelate epimerase: DDI_3975.
Step 9: meso-2,6-Diaminoheptanedioate => L-Lysine. meso-2,6-Diaminoheptanedioate <=> L-Lysine + CO2 (R00451, EC 4.1.1.20). Catalysed by diaminopimelate decarboxylase: DDI_1275, DDI_3375, DDI_4418.

Methionine biosynthesis, aspartate => homoserine => methionine (module M00017, complete in this genome)
Step 1: L-Aspartate => 4-Phospho-L-aspartate. Reaction R00480 (DDI_3795, DDI_3631, DDI_4044), as in step 1 of module M00016.
Step 2: 4-Phospho-L-aspartate => L-Aspartate 4-semialdehyde. Reaction R02291 (DDI_3949), as in step 2 of module M00016.
Step 3: L-Aspartate 4-semialdehyde => L-Homoserine. L-Homoserine + NAD+ <=> L-Aspartate 4-semialdehyde + NADH + H+ (R01773, EC 1.1.1.3). Catalysed by bifunctional aspartokinase / homoserine dehydrogenase 1: DDI_3631; bifunctional aspartokinase / homoserine dehydrogenase 2: DDI_4044. Alternatively: L-Homoserine + NADP+ <=> L-Aspartate 4-semialdehyde + NADPH + H+ (R01775, EC 1.1.1.3). Catalysed by bifunctional aspartokinase / homoserine dehydrogenase 1: DDI_3631; bifunctional aspartokinase / homoserine dehydrogenase 2: DDI_4044.
Step 4: L-Homoserine => O-Succinyl-L-homoserine. Succinyl-CoA + L-Homoserine <=> CoA + O-Succinyl-L-homoserine (R01777, EC 2.3.1.46). Catalysed by homoserine O-acetyltransferase/O-succinyltransferase: DDI_0160; homoserine O-succinyltransferase/O-acetyltransferase: DDI_3807.
Step 5: O-Succinyl-L-homoserine => L-Cystathionine. O-Succinyl-L-homoserine + L-Cysteine <=> L-Cystathionine + Succinate (R03260, EC 2.5.1.48). Catalysed by cystathionine gamma-synthase: DDI_4045.
Step 6: From the product of step 3: L-Homoserine => O-Phospho-L-homoserine. ATP + L-Homoserine <=> ADP + O-Phospho-L-homoserine (R01771, EC 2.7.1.39). Catalysed by homoserine kinase: DDI_3630.
Step 7: O-Phospho-L-homoserine => L-Cystathionine. Reaction R13363. No gene is listed for this step.
Step 8: L-Cystathionine => L-Homocysteine. L-Cystathionine + H2O <=> L-Homocysteine + Ammonia + Pyruvate (R01286, EC 4.4.1.13). Catalysed by cysteine-S-conjugate beta-lyase: DDI_0108.
Step 9: L-Homocysteine => L-Methionine. 5-Methyltetrahydrofolate + L-Homocysteine <=> Tetrahydrofolate + L-Methionine (R00946, EC 2.1.1.13). Catalysed by 5-methyltetrahydrofolate--homocysteine methyltransferase: DDI_3801. Alternatively: 5-Methyltetrahydropteroyltri-L-glutamate + L-Homocysteine <=> Tetrahydropteroyltri-L-glutamate + L-Methionine (R04405, EC 2.1.1.14). Catalysed by 5-methyltetrahydropteroyltriglutamate--homocysteine methyltransferase: DDI_0839.

Histidine biosynthesis, PRPP => histidine (module M00026, complete in this genome)
Step 1: 5-Phospho-alpha-D-ribose 1-diphosphate => 1-(5-Phospho-D-ribosyl)-ATP. 1-(5-Phospho-D-ribosyl)-ATP + Diphosphate <=> ATP + 5-Phospho-alpha-D-ribose 1-diphosphate (R01071, EC 2.4.2.17). Catalysed by ATP phosphoribosyltransferase: DDI_1732.
Step 2: 1-(5-Phospho-D-ribosyl)-ATP => Phosphoribosyl-AMP. 1-(5-Phospho-D-ribosyl)-ATP + H2O <=> Phosphoribosyl-AMP + Diphosphate (R04035, EC 3.6.1.31). Catalysed by phosphoribosyl-AMP cyclohydrolase / phosphoribosyl-ATP pyrophosphohydrolase: DDI_1725.
Step 3: Phosphoribosyl-AMP => 5-(5-Phospho-D-ribosylaminoformimino)-1-(5-phosphoribosyl)-imidazole-4-carboxamide. Phosphoribosyl-AMP + H2O <=> 5-(5-Phospho-D-ribosylaminoformimino)-1-(5-phosphoribosyl)-imidazole-4-carboxamide (R04037, EC 3.5.4.19). Catalysed by phosphoribosyl-AMP cyclohydrolase / phosphoribosyl-ATP pyrophosphohydrolase: DDI_1725.
Step 4: 5-(5-Phospho-D-ribosylaminoformimino)-1-(5-phosphoribosyl)-imidazole-4-carboxamide <=> N-(5'-Phospho-D-1'-ribulosylformimino)-5-amino-1-(5''-phospho-D-ribosyl)-4-imidazolecarboxamide (R04640, EC 5.3.1.16). Catalysed by phosphoribosylformimino-5-aminoimidazole carboxamide ribotide isomerase: DDI_1727.
Step 5: N-(5'-Phospho-D-1'-ribulosylformimino)-5-amino-1-(5''-phospho-D-ribosyl)-4-imidazolecarboxamide => D-erythro-1-(Imidazol-4-yl)glycerol 3-phosphate. N-(5'-Phospho-D-1'-ribulosylformimino)-5-amino-1-(5''-phospho-D-ribosyl)-4-imidazolecarboxamide + L-Glutamine <=> D-erythro-1-(Imidazol-4-yl)glycerol 3-phosphate + 1-(5'-Phosphoribosyl)-5-amino-4-imidazolecarboxamide + L-Glutamate (R04558, EC 4.3.2.10). Catalysed by imidazole glycerol-phosphate synthase subunit HisF: DDI_1726; imidazole glycerol-phosphate synthase subunit HisH: DDI_1728.
Step 6: D-erythro-1-(Imidazol-4-yl)glycerol 3-phosphate => 3-(Imidazol-4-yl)-2-oxopropyl phosphate. D-erythro-1-(Imidazol-4-yl)glycerol 3-phosphate <=> 3-(Imidazol-4-yl)-2-oxopropyl phosphate + H2O (R03457, EC 4.2.1.19). Catalysed by imidazoleglycerol-phosphate dehydratase / histidinol-phosphatase: DDI_1729.
Step 7: 3-(Imidazol-4-yl)-2-oxopropyl phosphate => L-Histidinol phosphate. L-Histidinol phosphate + 2-Oxoglutarate <=> 3-(Imidazol-4-yl)-2-oxopropyl phosphate + L-Glutamate (R03243, EC 2.6.1.9). Catalysed by histidinol-phosphate aminotransferase: DDI_1730.
Step 8: L-Histidinol phosphate => L-Histidinol. L-Histidinol phosphate + H2O <=> L-Histidinol + Orthophosphate (R03013, EC 3.1.3.15). Catalysed by imidazoleglycerol-phosphate dehydratase / histidinol-phosphatase: DDI_1729; histidinol-phosphatase: DDI_2216.
Step 9: L-Histidinol => L-Histidinal. L-Histidinol + NAD+ <=> L-Histidinal + NADH + H+ (R03012, EC 1.1.1.23). Catalysed by histidinol dehydrogenase: DDI_1731.
Step 10: L-Histidinal => L-Histidine. L-Histidinal + H2O + NAD+ <=> L-Histidine + NADH + H+ (R01163, EC 1.1.1.23). Catalysed by histidinol dehydrogenase: DDI_1731.

Shikimate pathway, phosphoenolpyruvate + erythrose-4P => chorismate (module M00022, complete in this genome)
Step 1: Phosphoenolpyruvate + D-Erythrose 4-phosphate => 2-Dehydro-3-deoxy-D-arabino-heptonate 7-phosphate. Reaction R01826. No gene is listed for this step.
Step 2: 2-Dehydro-3-deoxy-D-arabino-heptonate 7-phosphate => 3-Dehydroquinate. 2-Dehydro-3-deoxy-D-arabino-heptonate 7-phosphate <=> 3-Dehydroquinate + Orthophosphate (R03083, EC 4.2.3.4). Catalysed by 3-dehydroquinate synthase: DDI_3909.
Step 3: 3-Dehydroquinate => 3-Dehydroshikimate. 3-Dehydroquinate <=> 3-Dehydroshikimate + H2O (R03084, EC 4.2.1.10). Catalysed by 3-dehydroquinate dehydratase II: DDI_0021.
Step 4: 3-Dehydroshikimate => Shikimate. Shikimate + NADP+ <=> 3-Dehydroshikimate + NADPH + H+ (R02413, EC 1.1.1.25). Catalysed by shikimate dehydrogenase: DDI_3810.
Step 5: Shikimate => Shikimate 3-phosphate. ATP + Shikimate <=> ADP + Shikimate 3-phosphate (R02412, EC 2.7.1.71). Catalysed by shikimate kinase: DDI_0841, DDI_3910.
Step 6: Shikimate 3-phosphate => 5-O-(1-Carboxyvinyl)-3-phosphoshikimate. Phosphoenolpyruvate + Shikimate 3-phosphate <=> Orthophosphate + 5-O-(1-Carboxyvinyl)-3-phosphoshikimate (R03460, EC 2.5.1.19). Catalysed by 3-phosphoshikimate 1-carboxyvinyltransferase: DDI_1719.
Step 7: 5-O-(1-Carboxyvinyl)-3-phosphoshikimate => Chorismate. 5-O-(1-Carboxyvinyl)-3-phosphoshikimate <=> Chorismate + Orthophosphate (R01714, EC 4.2.3.5). Catalysed by chorismate synthase: DDI_2762.

Tryptophan biosynthesis, chorismate => tryptophan (module M00023, complete in this genome)
Step 1: Chorismate => Anthranilate. Chorismate + Ammonia <=> Anthranilate + Pyruvate + H2O (R00985, EC 4.1.3.27). Catalysed by anthranilate synthase component I: DDI_1917; anthranilate synthase component II: DDI_1916. Alternatively: Chorismate + L-Glutamine <=> Anthranilate + Pyruvate + L-Glutamate (R00986, EC 4.1.3.27). Catalysed by anthranilate synthase component I: DDI_1917; anthranilate synthase component II: DDI_1916.
Step 2: Anthranilate => N-(5-Phospho-D-ribosyl)anthranilate. N-(5-Phospho-D-ribosyl)anthranilate + Diphosphate <=> Anthranilate + 5-Phospho-alpha-D-ribose 1-diphosphate (R01073, EC 2.4.2.18). Catalysed by anthranilate phosphoribosyltransferase: DDI_1915.
Step 3: N-(5-Phospho-D-ribosyl)anthranilate <=> 1-(2-Carboxyphenylamino)-1-deoxy-D-ribulose 5-phosphate (R03509, EC 5.3.1.24). Catalysed by indole-3-glycerol phosphate synthase / phosphoribosylanthranilate isomerase: DDI_1914.
Step 4: 1-(2-Carboxyphenylamino)-1-deoxy-D-ribulose 5-phosphate => Indoleglycerol phosphate. 1-(2-Carboxyphenylamino)-1-deoxy-D-ribulose 5-phosphate <=> Indoleglycerol phosphate + CO2 + H2O (R03508, EC 4.1.1.48). Catalysed by indole-3-glycerol phosphate synthase / phosphoribosylanthranilate isomerase: DDI_1914.
Step 5: Indoleglycerol phosphate => L-Tryptophan. L-Serine + Indoleglycerol phosphate <=> L-Tryptophan + D-Glyceraldehyde 3-phosphate + H2O (R02722, EC 4.2.1.20). Catalysed by tryptophan synthase alpha chain: DDI_1912; tryptophan synthase beta chain: DDI_1913.

Glycolysis, core module involving three-carbon compounds (module M00002, complete in this genome)
Step 1: Glycerone phosphate <=> D-Glyceraldehyde 3-phosphate. D-Glyceraldehyde 3-phosphate <=> Glycerone phosphate (R01015, EC 5.3.1.1). Catalysed by triosephosphate isomerase (TIM): DDI_4063.
Step 2: D-Glyceraldehyde 3-phosphate <=> 3-Phospho-D-glyceroyl phosphate. D-Glyceraldehyde 3-phosphate + Orthophosphate + NAD+ <=> 3-Phospho-D-glyceroyl phosphate + NADH + H+ (R01061, EC 1.2.1.12). Catalysed by glyceraldehyde 3-phosphate dehydrogenase (phosphorylating): DDI_1869.
Step 3: 3-Phospho-D-glyceroyl phosphate <=> 3-Phospho-D-glycerate. ATP + 3-Phospho-D-glycerate <=> ADP + 3-Phospho-D-glyceroyl phosphate (R01512, EC 2.7.2.3). Catalysed by phosphoglycerate kinase: DDI_3654.
Step 4: 3-Phospho-D-glycerate <=> 2-Phospho-D-glycerate. 2-Phospho-D-glycerate <=> 3-Phospho-D-glycerate (R01518, EC 5.4.2.11). Catalysed by 2,3-bisphosphoglycerate-dependent phosphoglycerate mutase: DDI_1079; 2,3-bisphosphoglycerate-dependent phosphoglycerate mutase: DDI_3637.
Step 5: 2-Phospho-D-glycerate <=> Phosphoenolpyruvate. 2-Phospho-D-glycerate <=> Phosphoenolpyruvate + H2O (R00658, EC 4.2.1.11). Catalysed by enolase 1/2/3: DDI_3288.
Step 6: Phosphoenolpyruvate => Pyruvate. Reaction R00200. No gene is listed for this step.

Pentose phosphate pathway, non-oxidative phase, fructose-6P => ribose-5P (module M00007, complete in this genome)
Step 1: D-Fructose 6-phosphate + D-Glyceraldehyde 3-phosphate <=> D-Erythrose 4-phosphate + D-Xylulose 5-phosphate (R01067, EC 2.2.1.1). Catalysed by transketolase: DDI_0207, DDI_3657.
Step 2: D-Erythrose 4-phosphate + D-Fructose 6-phosphate <=> Sedoheptulose 7-phosphate + D-Glyceraldehyde 3-phosphate. Sedoheptulose 7-phosphate + D-Glyceraldehyde 3-phosphate <=> D-Erythrose 4-phosphate + D-Fructose 6-phosphate (R08575, EC 2.2.1.2). Catalysed by transaldolase: DDI_3626.
Step 3: Sedoheptulose 7-phosphate + D-Glyceraldehyde 3-phosphate <=> D-Ribose 5-phosphate + D-Xylulose 5-phosphate (R01641, EC 2.2.1.1). Catalysed by transketolase: DDI_0207, DDI_3657.
Step 4: D-Xylulose 5-phosphate <=> D-Ribulose 5-phosphate. D-Ribulose 5-phosphate <=> D-Xylulose 5-phosphate (R01529, EC 5.1.3.1). Catalysed by ribulose-phosphate 3-epimerase: DDI_3906.
Step 5: D-Ribulose 5-phosphate <=> D-Ribose 5-phosphate. D-Ribose 5-phosphate <=> D-Ribulose 5-phosphate (R01056, EC 5.3.1.6). Catalysed by ribose 5-phosphate isomerase A: DDI_3647.

Ornithine biosynthesis, glutamate => ornithine (module M00028, complete in this genome)
Step 1: L-Glutamate => N-Acetyl-L-glutamate. Acetyl-CoA + L-Glutamate <=> CoA + N-Acetyl-L-glutamate (R00259, EC 2.3.1.1). Catalysed by amino-acid N-acetyltransferase: DDI_0753.
Step 2: N-Acetyl-L-glutamate => N-Acetyl-L-glutamate 5-phosphate. ATP + N-Acetyl-L-glutamate <=> ADP + N-Acetyl-L-glutamate 5-phosphate (R02649, EC 2.7.2.8). Catalysed by acetylglutamate kinase: DDI_4506.
Step 3: N-Acetyl-L-glutamate 5-phosphate => N-Acetyl-L-glutamate 5-semialdehyde. N-Acetyl-L-glutamate 5-semialdehyde + Orthophosphate + NADP+ <=> N-Acetyl-L-glutamate 5-phosphate + NADPH + H+ (R03443, EC 1.2.1.38). Catalysed by N-acetyl-gamma-glutamyl-phosphate reductase: DDI_4505.
Step 4: N-Acetyl-L-glutamate 5-semialdehyde => N-Acetylornithine. N-Acetylornithine + 2-Oxoglutarate <=> N-Acetyl-L-glutamate 5-semialdehyde + L-Glutamate (R02283, EC 2.6.1.11). Catalysed by acetylornithine/N-succinyldiaminopimelate aminotransferase: DDI_3883.
Step 5: N-Acetylornithine => L-Ornithine. Reaction R00669 or R02282. No gene is listed for this step.

Serine biosynthesis, glycerate-3P => serine (module M00020, complete in this genome)
Step 1: 3-Phospho-D-glycerate <=> 3-Phosphonooxypyruvate. 3-Phospho-D-glycerate + NAD+ <=> 3-Phosphonooxypyruvate + NADH + H+ (R01513, EC 1.1.1.95). Catalysed by D-3-phosphoglycerate dehydrogenase / 2-oxoglutarate reductase: DDI_0756, DDI_3645.
Step 2: 3-Phosphonooxypyruvate <=> O-Phospho-L-serine. O-Phospho-L-serine + 2-Oxoglutarate <=> 3-Phosphonooxypyruvate + L-Glutamate (R04173, EC 2.6.1.52). Catalysed by phosphoserine aminotransferase: DDI_1718, DDI_4329.
Step 3: O-Phospho-L-serine => L-Serine. O-Phospho-L-serine + H2O <=> L-Serine + Orthophosphate (R00582, EC 3.1.3.3). Catalysed by phosphoserine phosphatase: DDI_0265.

Phenylalanine biosynthesis, chorismate => phenylpyruvate => phenylalanine (module M00024, complete in this genome)
Step 1: Chorismate <=> Prephenate (R01715, EC 5.4.99.5). Catalysed by chorismate mutase: DDI_0236; chorismate mutase / prephenate dehydratase: DDI_3129; chorismate mutase / prephenate dehydrogenase: DDI_3130.
Step 2: Prephenate => Phenylpyruvate. Prephenate <=> Phenylpyruvate + H2O + CO2 (R01373, EC 4.2.1.51, 4.2.1.91). Catalysed by cyclohexadienyl dehydratase: DDI_3399; chorismate mutase / prephenate dehydratase: DDI_3129.
Step 3: Phenylpyruvate => L-Phenylalanine. L-Phenylalanine + 2-Oxoglutarate <=> Phenylpyruvate + L-Glutamate (R00694, EC 2.6.1.1, 2.6.1.57, 2.6.1.9). Catalysed by aspartate aminotransferase: DDI_3703; aspartate aminotransferase: DDI_2459; histidinol-phosphate aminotransferase: DDI_1730; aromatic-amino-acid transaminase: DDI_3456.

Tyrosine biosynthesis, chorismate => HPP => tyrosine (module M00025, complete in this genome)
Step 1: Chorismate => Prephenate. Reaction R01715 (DDI_0236, DDI_3129, DDI_3130), as in step 1 of module M00024.
Step 2: Prephenate => 3-(4-Hydroxyphenyl)pyruvate. Prephenate + NAD+ <=> 3-(4-Hydroxyphenyl)pyruvate + CO2 + NADH + H+ (R01728, EC 1.3.1.12). Catalysed by chorismate mutase / prephenate dehydrogenase: DDI_3130.
Step 3: 3-(4-Hydroxyphenyl)pyruvate => L-Tyrosine. L-Tyrosine + 2-Oxoglutarate <=> 3-(4-Hydroxyphenyl)pyruvate + L-Glutamate (R00734, EC 2.6.1.1, 2.6.1.57, 2.6.1.9). Catalysed by aspartate aminotransferase: DDI_3703; aspartate aminotransferase: DDI_2459; histidinol-phosphate aminotransferase: DDI_1730; aromatic-amino-acid transaminase: DDI_3456.

Citrate cycle, first carbon oxidation, oxaloacetate => 2-oxoglutarate (module M00010, complete in this genome)
Step 1: Oxaloacetate + Acetyl-CoA => Citrate. Citrate + CoA <=> Acetyl-CoA + H2O + Oxaloacetate (R00351, EC 2.3.3.1). Catalysed by citrate synthase: DDI_1053.
Step 2: Citrate => Isocitrate. Citrate <=> cis-Aconitate + H2O (R01325, EC 4.2.1.3). Catalysed by aconitate hydratase: DDI_2378; aconitate hydratase 2 / 2-methylisocitrate dehydratase: DDI_3519. Then: Isocitrate <=> cis-Aconitate + H2O (R01900, EC 4.2.1.3). Catalysed by aconitate hydratase: DDI_2378; aconitate hydratase 2 / 2-methylisocitrate dehydratase: DDI_3519. Alternatively: Citrate <=> Isocitrate (R01324, EC 4.2.1.3). Catalysed by aconitate hydratase: DDI_2378; aconitate hydratase 2 / 2-methylisocitrate dehydratase: DDI_3519.
Step 3: Isocitrate => 2-Oxoglutarate. Isocitrate + NADP+ <=> Oxalosuccinate + NADPH + H+ (R01899, EC 1.1.1.42). Catalysed by isocitrate dehydrogenase: DDI_2132. Then: Oxalosuccinate <=> 2-Oxoglutarate + CO2 (R00268, EC 1.1.1.42). Catalysed by isocitrate dehydrogenase: DDI_2132. Alternatively: Isocitrate + NADP+ <=> 2-Oxoglutarate + CO2 + NADPH + H+ (R00267, EC 1.1.1.42). Catalysed by isocitrate dehydrogenase: DDI_2132.

Proline biosynthesis, glutamate => proline (module M00015, complete in this genome)
Step 1: L-Glutamate => L-Glutamyl 5-phosphate. ATP + L-Glutamate <=> ADP + L-Glutamyl 5-phosphate (R00239, EC 2.7.2.11). Catalysed by glutamate 5-kinase: DDI_3200.
Step 2: L-Glutamyl 5-phosphate => L-Glutamate 5-semialdehyde. L-Glutamate 5-semialdehyde + Orthophosphate + NADP+ <=> L-Glutamyl 5-phosphate + NADPH + H+ (R03313, EC 1.2.1.41). Catalysed by glutamate-5-semialdehyde dehydrogenase: DDI_3199.
Step 3: L-Glutamate 5-semialdehyde => (S)-1-Pyrroline-5-carboxylate. L-Glutamate 5-semialdehyde <=> (S)-1-Pyrroline-5-carboxylate + H2O (R03314). Non-enzymatic.
Step 4: (S)-1-Pyrroline-5-carboxylate => L-Proline. L-Proline + NADP+ <=> (S)-1-Pyrroline-5-carboxylate + NADPH + H+ (R01251, EC 1.5.1.2). Catalysed by pyrroline-5-carboxylate reductase: DDI_3353.

Cysteine biosynthesis, serine => cysteine (module M00021, complete in this genome)
Step 1: L-Serine => O-Acetyl-L-serine. L-Serine + Acetyl-CoA <=> O-Acetyl-L-serine + CoA (R00586, EC 2.3.1.30). Catalysed by serine O-acetyltransferase: DDI_4496.
Step 2: O-Acetyl-L-serine + Hydrogen sulfide => L-Cysteine. O-Acetyl-L-serine + Hydrogen sulfide <=> L-Cysteine + Acetate (R00897, EC 2.5.1.47). Catalysed by cysteine synthase: DDI_0899.

Arginine biosynthesis, glutamate => acetylcitrulline => arginine (module M00845, partly present)
Step 1: L-Glutamate => N-Acetyl-L-glutamate. Reaction R00259 (DDI_0753), as in step 1 of module M00028.
Step 2: N-Acetyl-L-glutamate => N-Acetyl-L-glutamate 5-phosphate. Reaction R02649 (DDI_4506), as in step 2 of module M00028.
Step 3: N-Acetyl-L-glutamate 5-phosphate => N-Acetyl-L-glutamate 5-semialdehyde. Reaction R03443 (DDI_4505), as in step 3 of module M00028.
Step 4: N-Acetyl-L-glutamate 5-semialdehyde => N-Acetylornithine. Reaction R02283 (DDI_3883), as in step 4 of module M00028.
Step 5: N-Acetylornithine + Carbamoyl phosphate => N-Acetyl-L-citrulline. Reaction R07245. No gene is listed for this step.
Step 6: N-Acetyl-L-citrulline => L-Citrulline. Reaction R09107. No gene is listed for this step.
Step 7: L-Citrulline + L-Aspartate => N-(L-Arginino)succinate. ATP + L-Citrulline + L-Aspartate <=> AMP + Diphosphate + N-(L-Arginino)succinate (R01954, EC 6.3.4.5). Catalysed by argininosuccinate synthase: DDI_4388.
Step 8: N-(L-Arginino)succinate => L-Arginine + Fumarate. N-(L-Arginino)succinate <=> Fumarate + L-Arginine (R01086, EC 4.3.2.1). Catalysed by argininosuccinate lyase: DDI_4507.

Isoleucine biosynthesis, pyruvate => 2-oxobutanoate (module M00535, partly present)
Step 1: Pyruvate => (R)-2-Methylmalate. Reaction R07399. No gene is listed for this step.
Step 2: (R)-2-Methylmalate => 2-Methylmaleate. (R)-2-Methylmalate <=> 2-Methylmaleate + H2O (R03896, EC 4.2.1.35). Catalysed by 3-isopropylmalate/(R)-2-methylmalate dehydratase large subunit: DDI_3573; 3-isopropylmalate/(R)-2-methylmalate dehydratase small subunit: DDI_3574.
Step 3: 2-Methylmaleate => D-erythro-3-Methylmalate. 2-Methylmaleate + H2O <=> D-erythro-3-Methylmalate (R03898, EC 4.2.1.35). Catalysed by 3-isopropylmalate/(R)-2-methylmalate dehydratase large subunit: DDI_3573; 3-isopropylmalate/(R)-2-methylmalate dehydratase small subunit: DDI_3574.
Step 4: D-erythro-3-Methylmalate => 2-Oxobutanoate. 2-Oxobutanoate + CO2 + NADH + H+ <=> D-erythro-3-Methylmalate + NAD+ (R00994, EC 1.1.1.85). Catalysed by 3-isopropylmalate dehydrogenase: DDI_3572.

Cysteine biosynthesis, methionine => cysteine (module M00609, partly present)
Step 1: L-Methionine => S-Adenosyl-L-methionine. Orthophosphate + Diphosphate + S-Adenosyl-L-methionine <=> ATP + L-Methionine + H2O (R00177, EC 2.5.1.6). Catalysed by S-adenosylmethionine synthetase: DDI_3664.
Step 2: S-Adenosyl-L-methionine => S-Adenosyl-L-homocysteine. Reaction R10404. No gene is listed for this step.
Step 3: S-Adenosyl-L-homocysteine => S-Ribosyl-L-homocysteine. S-Adenosyl-L-homocysteine + H2O <=> S-Ribosyl-L-homocysteine + Adenine (R00194, EC 3.2.2.9). Catalysed by adenosylhomocysteine nucleosidase: DDI_3081.
Step 4: S-Ribosyl-L-homocysteine => L-Homocysteine. S-Ribosyl-L-homocysteine <=> (S)-4,5-Dihydroxypentane-2,3-dione + L-Homocysteine (R01291, EC 4.4.1.21). Catalysed by S-ribosylhomocysteine lyase: DDI_3139.
Step 5: L-Homocysteine => L-Cystathionine. Reaction R10305. No gene is listed for this step.
Step 6: L-Cystathionine => L-Cysteine. Reaction R01001. No gene is listed for this step.

Formaldehyde assimilation, ribulose monophosphate pathway (module M00345, partly present)
Step 1: D-Ribulose 5-phosphate + Formaldehyde <=> D-arabino-Hex-3-ulose 6-phosphate. Reaction R05338. No gene is listed for this step.
Step 2: D-arabino-Hex-3-ulose 6-phosphate <=> D-Fructose 6-phosphate. Reaction R05339. No gene is listed for this step.
Step 3: D-Fructose 6-phosphate <=> D-Fructose 1,6-bisphosphate. ATP + D-Fructose 6-phosphate <=> ADP + D-Fructose 1,6-bisphosphate (R00756, EC 2.7.1.11). Catalysed by 6-phosphofructokinase 1: DDI_4068.
Step 4: D-Fructose 1,6-bisphosphate <=> D-Glyceraldehyde 3-phosphate. D-Fructose 1,6-bisphosphate <=> Glycerone phosphate + D-Glyceraldehyde 3-phosphate (R01068, EC 4.1.2.13). Catalysed by fructose-bisphosphate aldolase, class II: DDI_3653.

Further reactions
L-Threonine => 2-Oxobutanoate. L-Threonine <=> 2-Oxobutanoate + Ammonia (R00996, EC 4.3.1.19). Catalysed by threonine dehydratase: DDI_4023.
O-Phospho-L-homoserine => L-Threonine. O-Phospho-L-homoserine + H2O <=> L-Threonine + Orthophosphate (R01466, EC 4.2.3.1). Catalysed by threonine synthase: DDI_3629.
Prephenate => L-Arogenate. Oxaloacetate + L-Arogenate <=> L-Aspartate + Prephenate (R01731, EC 2.6.1.57). Catalysed by aromatic-amino-acid transaminase: DDI_3456.
L-Arogenate => L-Phenylalanine. L-Arogenate <=> L-Phenylalanine + H2O + CO2 (R00691, EC 4.2.1.51, 4.2.1.91). Catalysed by cyclohexadienyl dehydratase: DDI_3399; chorismate mutase / prephenate dehydratase: DDI_3129.
D-Ribose 5-phosphate => 5-Phospho-alpha-D-ribose 1-diphosphate. ATP + D-Ribose 5-phosphate <=> AMP + 5-Phospho-alpha-D-ribose 1-diphosphate (R01049, EC 2.7.6.1). Catalysed by ribose-phosphate pyrophosphokinase: DDI_2034.
L-Aspartate 4-semialdehyde => L-2,4-Diaminobutanoate. L-Glutamate + L-Aspartate 4-semialdehyde <=> 2-Oxoglutarate + L-2,4-Diaminobutanoate (R06977, EC 2.6.1.76). Catalysed by diaminobutyrate-2-oxoglutarate transaminase: DDI_1272.
3-Methyl-2-oxobutanoic acid => alpha-Isopropylmalate. alpha-Isopropylmalate + CoA <=> Acetyl-CoA + 3-Methyl-2-oxobutanoic acid + H2O (R01213, EC 2.3.3.13). Catalysed by 2-isopropylmalate synthase: DDI_3571.
alpha-Isopropylmalate => (2R,3S)-3-Isopropylmalate. (2R,3S)-3-Isopropylmalate <=> alpha-Isopropylmalate (R10170, EC 4.2.1.33). Catalysed by 3-isopropylmalate/(R)-2-methylmalate dehydratase large subunit: DDI_3573; 3-isopropylmalate/(R)-2-methylmalate dehydratase small subunit: DDI_3574.
(2R,3S)-3-Isopropylmalate => 4-Methyl-2-oxopentanoate. (2R,3S)-3-Isopropylmalate + NAD+ <=> 4-Methyl-2-oxopentanoate + CO2 + NADH + H+ (R10052, EC 1.1.1.85). Catalysed by 3-isopropylmalate dehydrogenase: DDI_3572.
L-Aspartate <=> Oxaloacetate. L-Aspartate + 2-Oxoglutarate <=> Oxaloacetate + L-Glutamate (R00355, EC 2.6.1.1). Catalysed by aspartate aminotransferase: DDI_3703; aspartate aminotransferase: DDI_2459.
L-Aspartate => L-Asparagine. ATP + L-Aspartate + L-Glutamine + H2O <=> AMP + Diphosphate + L-Asparagine + L-Glutamate (R00578, EC 6.3.5.4). Catalysed by asparagine synthase (glutamine-hydrolysing): DDI_1027.
L-Glutamate => L-Glutamine. ATP + L-Glutamate + Ammonia <=> ADP + Orthophosphate + L-Glutamine (R00253, EC 6.3.1.2). Catalysed by glutamine synthetase: DDI_4203.
L-Glutamine => L-Glutamate. 2 L-Glutamate + NADP+ <=> L-Glutamine + 2-Oxoglutarate + NADPH + H+ (R00114, EC 1.4.1.13). Catalysed by glutamate synthase (NADPH) large chain: DDI_0073; glutamate synthase (NADPH) small chain: DDI_0072.
Glycine <=> L-Serine. 5,10-Methylenetetrahydrofolate + Glycine + H2O <=> Tetrahydrofolate + L-Serine (R00945, EC 2.1.2.1). Catalysed by glycine hydroxymethyltransferase: DDI_3009.
L-Serine => Pyruvate. L-Serine <=> Pyruvate + Ammonia (R00220, EC 4.3.1.19). Catalysed by threonine dehydratase: DDI_4023.
2-Oxoglutarate <=> L-Glutamate. L-Alanine + 2-Oxoglutarate <=> Pyruvate + L-Glutamate (R00258, EC 2.6.1.2). Catalysed by alanine-synthesizing transaminase: DDI_2713.
(S)-1-Pyrroline-5-carboxylate => L-Proline. L-Proline + NAD+ <=> (S)-1-Pyrroline-5-carboxylate + NADH + H+ (R01248, EC 1.5.1.2). Catalysed by pyrroline-5-carboxylate reductase: DDI_3353.
O-Phospho-L-serine => L-Cysteine. O-Phospho-L-serine + Hydrogen sulfide <=> L-Cysteine + Orthophosphate (R07274, EC 2.5.1.47). Catalysed by cysteine synthase: DDI_0899.
O-Acetyl-L-serine => S-Sulfo-L-cysteine. O-Acetyl-L-serine + Thiosulfate <=> S-Sulfo-L-cysteine + Acetate (R03132, EC 2.5.1.144). Catalysed by S-sulfo-L-cysteine synthase (O-acetyl-L-serine-dependent): DDI_0632.
L-Histidinol => L-Histidine. L-Histidinol + 2 NAD+ + H2O <=> L-Histidine + 2 NADH + 2 H+ (R01158, EC 1.1.1.23). Catalysed by histidinol dehydrogenase: DDI_1731.
L-Leucine <=> 4-Methyl-2-oxopentanoate. L-Leucine + 2-Oxoglutarate <=> 4-Methyl-2-oxopentanoate + L-Glutamate (R01090, EC 2.6.1.42). Catalysed by branched-chain amino acid aminotransferase: DDI_4025.

Modules complete in this genome
Valine/isoleucine biosynthesis, pyruvate => valine / 2-oxobutanoate => isoleucine (M00019)
Serine biosynthesis, glycerate-3P => serine (M00020)
Cysteine biosynthesis, serine => cysteine (M00021)
Shikimate pathway, phosphoenolpyruvate + erythrose-4P => chorismate (M00022)
Tryptophan biosynthesis, chorismate => tryptophan (M00023)
Phenylalanine biosynthesis, chorismate => phenylpyruvate => phenylalanine (M00024)
Tyrosine biosynthesis, chorismate => HPP => tyrosine (M00025)
Histidine biosynthesis, PRPP => histidine (M00026)
Ornithine biosynthesis, glutamate => ornithine (M00028)
Citrate cycle, first carbon oxidation, oxaloacetate => 2-oxoglutarate (M00010)
Glycolysis, core module involving three-carbon compounds (M00002)
PRPP biosynthesis, ribose-5P => PRPP (M00005)
Pentose phosphate pathway, non-oxidative phase, fructose-6P => ribose-5P (M00007)
Proline biosynthesis, glutamate => proline (M00015)
Lysine biosynthesis, succinyl-DAP pathway, aspartate => lysine (M00016)
Methionine biosynthesis, aspartate => homoserine => methionine (M00017)
Threonine biosynthesis, aspartate => homoserine => threonine (M00018)
Isoleucine biosynthesis, threonine => 2-oxobutanoate => isoleucine (M00570)
Leucine biosynthesis, 2-oxoisovalerate => 2-oxoisocaproate (M00432)
